One subsystem of SRR9206446.asm1 (Gibbons-Lab/2021_microbiome_course_data), a genome-scale metabolic model of an organism or community that the file does not name: 21 reactions and 21 genes.
The model file names no subsystems; reactions are grouped by the subsystem or pathway that their identifiers have in BiGG, VMH, KEGG or MetaCyc, so a group may be only a fragment of its pathway.

1. Dihydroxy-acid dehydratase (2,3-dihydroxy-3-methylbutanoate), EC 4.2.1.9
   (R)-2,3-Dihydroxy-3-methylbutanoate → 3-Methyl-2-oxobutanoate + H2O  (cytosol)
   Genes: k141_83_57

2. 2-isopropylmalate synthase, EC 2.3.3.13
   3-Methyl-2-oxobutanoate + Acetyl-CoA + H2O → 3-Carboxy-3-hydroxy-4-methylpentanoate + CoA + H+  (cytosol)
   Genes: k141_68_54 or k141_68_57

3. 2-isopropylmalate hydratase, EC 4.2.1.33
   2-Isopropylmaleate + H2O ⇌ 3-Carboxy-3-hydroxy-4-methylpentanoate  (cytosol)
   Genes: k141_68_55 or k141_68_56 or (k141_68_55 and k141_68_56)

4. Valine transaminase, EC 2.6.1.42, 2.6.1.6
   2-Oxoglutarate + L-Valine ⇌ 3-Methyl-2-oxobutanoate + L-Glutamate  (cytosol)
   Genes: k141_45_59 or k141_93_29

5. Valine-pyruvate aminotransferase, EC 2.6.1.66
   3-Methyl-2-oxobutanoate + L-Alanine ⇌ Pyruvate + L-Valine  (cytosol)
   Genes: k141_112_32

6. 2-aceto-2-hydroxybutanoate synthase, EC 2.2.1.6
   2-Oxobutanoate + H+ + Pyruvate → (S)-2-Aceto-2-hydroxybutanoate + CO2  (cytosol)
   Genes: k141_126_21 or k141_51_48 or k141_68_17 or k141_83_58 or (k141_51_48 and k141_68_17) or (k141_51_48 and k141_83_58)

7. Ketol-acid reductoisomerase (2-Acetolactate), EC 1.1.1.86
   (S)-2-Aceto-2-hydroxybutanoate + H+ + NADPH ⇌ (R)-2,3-Dihydroxy-3-methylpentanoate + NADP+  (cytosol)
   Genes: k141_83_61

8. Dihydroxy-acid dehydratase (2,3-dihydroxy-3-methylpentanoate), EC 4.2.1.9
   (R)-2,3-Dihydroxy-3-methylpentanoate → (S)-3-Methyl-2-oxopentanoate + H2O  (cytosol)
   Genes: k141_83_57

9. Isoleucine transaminase, EC 2.6.1.42
   2-Oxoglutarate + L-Isoleucine ⇌ (S)-3-Methyl-2-oxopentanoate + L-Glutamate  (cytosol)
   Genes: k141_45_59

10. Leucine transaminase, EC 2.6.1.42, 2.6.1.6, 2.6.1.67
   2-Oxoglutarate + L-Leucine ⇌ 4-Methyl-2-oxopentanoate + L-Glutamate  (cytosol)
   Genes: k141_45_59

11. Leucine transaminase (irreversible), EC 2.6.1.42, 2.6.1.6, 2.6.1.67
   4-Methyl-2-oxopentanoate + L-Glutamate → 2-Oxoglutarate + L-Leucine  (cytosol)
   Genes: k141_45_101

12. Acetolactate synthase, EC 2.2.1.6
   H+ + 2 Pyruvate → (S)-2-Acetolactate + CO2  (cytosol)
   Genes: k141_126_21 or k141_51_48 or k141_68_17 or k141_83_58 or (k141_51_48 and k141_68_17) or (k141_51_48 and k141_83_58)

13. Ketol-acid reductoisomerase (2,3-dihydroxy-3-methylbutanoate), EC 1.1.1.383, 1.1.1.86
   (R)-2,3-Dihydroxy-3-methylbutanoate + NADP+ ⇌ (S)-2-Acetolactate + H+ + NADPH  (cytosol)
   Genes: k141_83_61

14. IBHH
   2 methylbutyraldehyde + NADH ⇌ H+ + Isobutanol + NAD+  (cytosol)
   Genes: k141_6_22

15. 3-isopropylmalate dehydrogenase, EC 1.1.1.85
   3-Carboxy-2-hydroxy-4-methylpentanoate + NAD+ → 3-Carboxy-4-methyl-2-oxopentanoate + H+ + NADH  (cytosol)
   Genes: k141_68_53 or k141_83_64

16. 2-Oxo-4-methyl-3-carboxypentanoate decarboxylation, EC 1.1.1.85
   3-Carboxy-4-methyl-2-oxopentanoate + H+ → 4-Methyl-2-oxopentanoate + CO2  (cytosol)
   Genes: k141_68_53 or k141_83_64 (can also be spontaneous)

17. 3-isopropylmalate dehydratase, EC 4.2.1.33
   3-Carboxy-2-hydroxy-4-methylpentanoate ⇌ 2-Isopropylmaleate + H2O  (cytosol)
   Genes: k141_68_55 or k141_68_56 or (k141_68_55 and k141_68_56)

18. Isovaleryl CoA synthetase
   3-Methylbutanoic acid + ATP + CoA → AMP + Isovaleryl-CoA + Diphosphate  (cytosol)
   Genes: k141_122_23

19. MB2CFO
   FAD + 2-methylbutanoyl-CoA → Trans-2-Methylbut-2-enoyl-CoA + FADH2 + 4 H+  (cytosol)
   Genes: k141_68_3

20. L-threonine deaminase, EC 4.3.1.19
   L-Threonine → 2-Oxobutanoate + Ammonium  (cytosol)
   Genes: k141_14_48 or k141_46_20 or k141_83_58

21. Isoleucine biosynthesi step i
   2-Oxobutanoate + Hydroxy ethyl Thiamin diphosphate → (S)-2-Aceto-2-hydroxybutanoate + Thiamine diphosphate  (cytosol)
   Genes: k141_83_58

Genes: k141_126_21, k141_51_48, k141_68_17, k141_83_58, k141_83_57, k141_6_22, k141_45_59, k141_68_53, k141_83_64, k141_68_55, k141_68_56, k141_68_54, k141_68_57, k141_122_23, k141_83_61, k141_45_101, k141_68_3, k141_14_48, k141_46_20, k141_93_29, k141_112_32

Subsystem: Valine, leucine, and isoleucine metabolism